Folate biosynthesis in Saccharomyces cerevisiae S288C
Subsystem of The Consensus Genome-Scale Metabolic Model of Yeast (hongzhonglu/digital_cell_course), a genome-scale metabolic model of Saccharomyces cerevisiae S288C. It holds 10 reactions and 9 genes.

reaction | equation | compartment | EC | gene rule | PMID
r_0066: 4-amino-4-deoxychorismate synthase | chorismate + L-glutamine => 4-amino-4-deoxychorismate + L-glutamate | cytoplasm | 2.6.1.85 | ABZ1 [YNR033W] | -
r_0067: 4-aminobenzoate synthase | 4-amino-4-deoxychorismate => 4-aminobenzoate + H+ + pyruvate | cytoplasm | 4.1.3.38 | ABZ2 [YMR289W] | -
r_0346: dihydrofolate synthase | 7,8-dihydropteroate + ATP + L-glutamate => ADP + dihydrofolic acid + H+ + phosphate | cytoplasm | 6.3.2.12 | FOL3 [YMR113W] | 11731153
r_0344: dihydrofolate reductase | dihydrofolic acid + H+ + NADPH => NADP(+) + THF | cytoplasm | 1.5.1.3 | DFR1 [YOR236W] | -
r_1031: tetrahydrofolate:L-glutamate gamma-ligase (ADP-forming) | ATP + L-glutamate + THF <=> 5,6,7,8-tetrahydrofolyl-L-glutamic acid + ADP + H+ + phosphate | cytoplasm | 6.3.2.17 | RMA1 [YKL132C] or MET7 [YOR241W] | 10799479, 21190580
r_0347: dihydroneopterin aldolase | 7,8-dihydroneopterin => 2-amino-6-(hydroxymethyl)-7,8-dihydropteridin-4-ol + glycolaldehyde | mitochondrion | 2.5.1.15, 2.7.6.3, 4.1.2.25 | FOL1 [YNL256W] | -
r_0350: dihydropteroate synthase | 2-amino-6-(hydroxymethyl)-7,8-dihydropteridin-4-ol + 4-aminobenzoate => 7,8-dihydropteroate + H2O | mitochondrion | 2.5.1.15, 2.7.6.3, 4.1.2.25 | FOL1 [YNL256W] | -
r_0524: GTP cyclohydrolase I | GTP + H2O => 7,8-dihydroneopterin 3'-triphosphate + formate + H+ | cytoplasm | 3.5.4.16 | FOL2 [YGR267C] | -
r_1744: dihydroneopterin triphosphate pyrophosphatase | 7,8-dihydroneopterin 3'-triphosphate + H2O => 7,8-dihydroneopterin 3'-phosphate + diphosphate + H+ | cytoplasm | - | - | -
r_0348: dihydroneopterin monophosphate dephosphorylase | 7,8-dihydroneopterin 3'-phosphate + H2O => 7,8-dihydroneopterin + phosphate | cytoplasm | 3.6.-.- | GET3 [YDL100C] | -